Pathway: Microbial metabolism in diverse environments - Weissella confusa
KEGG pathway wcf01120
Organism: Weissella confusa (Prokaryotes > Bacteria > Bacilli > Weissella)
Projected from a reference pathway through KEGG orthologs, so not all of it need apply to this organism.
Class: Pathway map

Pentose phosphate pathway, oxidative phase, glucose-6P => ribulose-5P (module M00006, complete in this genome)
1. beta-D-Glucose 6-phosphate <=> D-Glucono-1,5-lactone 6-phosphate. beta-D-Glucose 6-phosphate + NADP+ <=> D-Glucono-1,5-lactone 6-phosphate + NADPH + H+ (R02736, EC 1.1.1.363, 1.1.1.49). Catalysed by glucose-6-phosphate 1-dehydrogenase: C6P13_09460. Alternatively: beta-D-Glucose 6-phosphate + NAD+ <=> D-Glucono-1,5-lactone 6-phosphate + NADH + H+ (R10907, EC 1.1.1.363). Catalysed by glucose-6-phosphate 1-dehydrogenase: C6P13_09460.
2. D-Glucono-1,5-lactone 6-phosphate <=> 6-Phospho-D-gluconate. D-Glucono-1,5-lactone 6-phosphate + H2O <=> 6-Phospho-D-gluconate (R02035, EC 3.1.1.31). Catalysed by 6-phosphogluconolactonase: C6P13_03930.
3. 6-Phospho-D-gluconate <=> D-Ribulose 5-phosphate. 6-Phospho-D-gluconate + NADP+ <=> D-Ribulose 5-phosphate + CO2 + NADPH + H+ (R01528, EC 1.1.1.44). Catalysed by 6-phosphogluconate dehydrogenase: C6P13_09500, gnd (C6P13_09905). Alternatively: 6-Phospho-D-gluconate + NAD+ <=> D-Ribulose 5-phosphate + CO2 + NADH + H+ (R10221, EC 1.1.1.343). Catalysed by 6-phosphogluconate dehydrogenase: C6P13_09500, gnd.

Pentose phosphate pathway, archaea, fructose-6P => ribose-5P (module M00580, complete in this genome)
1. D-Fructose 6-phosphate <=> D-arabino-Hex-3-ulose 6-phosphate. D-arabino-Hex-3-ulose 6-phosphate <=> D-Fructose 6-phosphate (R05339, EC 5.3.1.27). Catalysed by 6-phospho-3-hexuloisomerase: hxlB (C6P13_08475).
2. D-arabino-Hex-3-ulose 6-phosphate <=> D-Ribulose 5-phosphate. D-Ribulose 5-phosphate + Formaldehyde <=> D-arabino-Hex-3-ulose 6-phosphate (R05338, EC 4.1.2.43). Catalysed by 3-hexulose-6-phosphate synthase: C6P13_08480.
3. D-Ribulose 5-phosphate <=> D-Ribose 5-phosphate. D-Ribose 5-phosphate <=> D-Ribulose 5-phosphate (R01056, EC 5.3.1.6). Catalysed by ribose 5-phosphate isomerase A: C6P13_00710, C6P13_07420, C6P13_09180.

Phosphate acetyltransferase-acetate kinase pathway, acetyl-CoA => acetate (module M00579, complete in this genome)
1. Acetyl-CoA <=> Acetyl phosphate. Acetyl-CoA + Orthophosphate <=> CoA + Acetyl phosphate (R00230, EC 2.3.1.8). Catalysed by phosphate acetyltransferase: pta (C6P13_07890).
2. Acetyl phosphate <=> Acetate. ATP + Acetate <=> ADP + Acetyl phosphate (R00315, EC 2.7.2.1). Catalysed by acetate kinase: C6P13_03385, C6P13_06235.

Pentose phosphate pathway (Pentose phosphate cycle) (module M00004, partly present)
1. beta-D-Glucose 6-phosphate <=> D-Glucono-1,5-lactone 6-phosphate. Reaction R02736 (C6P13_09460), as in step 1 of module M00006. Alternatively: Reaction R10907 (C6P13_09460), as in step 1 of module M00006.
2. D-Glucono-1,5-lactone 6-phosphate <=> 6-Phospho-D-gluconate. Reaction R02035 (C6P13_03930), as in step 2 of module M00006.
3. 6-Phospho-D-gluconate <=> D-Ribulose 5-phosphate. Reaction R01528 (C6P13_09500, gnd), as in step 3 of module M00006. Alternatively: Reaction R10221 (C6P13_09500, gnd), as in step 3 of module M00006.
4. D-Ribulose 5-phosphate <=> D-Xylulose 5-phosphate (R01529, EC 5.1.3.1). Catalysed by ribulose-phosphate 3-epimerase: C6P13_03440.
5. From the product of step 3: D-Ribulose 5-phosphate <=> D-Ribose 5-phosphate. Reaction R01056 (C6P13_00710, C6P13_07420, C6P13_09180), as in step 3 of module M00580.
6. D-Ribose 5-phosphate + D-Xylulose 5-phosphate <=> Sedoheptulose 7-phosphate + D-Glyceraldehyde 3-phosphate. Reaction R01641. No gene is listed for this step.
7. Sedoheptulose 7-phosphate + D-Glyceraldehyde 3-phosphate <=> D-Erythrose 4-phosphate + D-Fructose 6-phosphate. Reaction R08575. No gene is listed for this step.
8. D-Erythrose 4-phosphate + D-Xylulose 5-phosphate <=> D-Fructose 6-phosphate + D-Glyceraldehyde 3-phosphate. Reaction R01067. No gene is listed for this step.
9. D-Fructose 6-phosphate <=> alpha-D-Glucose 6-phosphate. alpha-D-Glucose 6-phosphate <=> D-Fructose 6-phosphate (R13199, EC 5.3.1.9). Catalysed by glucose-6-phosphate isomerase: C6P13_08125.
10. alpha-D-Glucose 6-phosphate <=> beta-D-Glucose 6-phosphate (R02739, EC 5.3.1.9). Catalysed by glucose-6-phosphate isomerase: C6P13_08125.

Reductive pentose phosphate cycle (Calvin cycle) (module M00165, partly present)
1. CO2 + D-Ribulose 1,5-bisphosphate <=> 3-Phospho-D-glycerate. Reaction R00024. No gene is listed for this step.
2. 3-Phospho-D-glycerate <=> 3-Phospho-D-glyceroyl phosphate. ATP + 3-Phospho-D-glycerate <=> ADP + 3-Phospho-D-glyceroyl phosphate (R01512, EC 2.7.2.3). Catalysed by phosphoglycerate kinase: pgk (C6P13_07635).
3. 3-Phospho-D-glyceroyl phosphate <=> D-Glyceraldehyde 3-phosphate. D-Glyceraldehyde 3-phosphate + Orthophosphate + NAD+ <=> 3-Phospho-D-glyceroyl phosphate + NADH + H+ (R01061, EC 1.2.1.12). Catalysed by glyceraldehyde 3-phosphate dehydrogenase (phosphorylating): gap (C6P13_07640).
4. D-Glyceraldehyde 3-phosphate <=> Glycerone phosphate (R01015, EC 5.3.1.1). Catalysed by triosephosphate isomerase (TIM): C6P13_00175, C6P13_07960.
5. D-Glyceraldehyde 3-phosphate + Glycerone phosphate <=> D-Fructose 1,6-bisphosphate. D-Fructose 1,6-bisphosphate <=> Glycerone phosphate + D-Glyceraldehyde 3-phosphate (R01068, EC 4.1.2.13). Catalysed by fructose-bisphosphate aldolase, class II: fba (C6P13_02095).
6. D-Fructose 1,6-bisphosphate <=> D-Fructose 6-phosphate. Reaction R00762. No gene is listed for this step.
7. D-Fructose 6-phosphate + D-Glyceraldehyde 3-phosphate <=> D-Erythrose 4-phosphate + D-Xylulose 5-phosphate. Reaction R01067. No gene is listed for this step.
8. D-Erythrose 4-phosphate + Glycerone phosphate <=> Sedoheptulose 1,7-bisphosphate. Sedoheptulose 1,7-bisphosphate <=> Glycerone phosphate + D-Erythrose 4-phosphate (R01829, EC 4.1.2.13). Catalysed by fructose-bisphosphate aldolase, class II: fba.
9. From the product of step 7: D-Erythrose 4-phosphate + D-Fructose 6-phosphate <=> Sedoheptulose 7-phosphate + D-Glyceraldehyde 3-phosphate. Reaction R08575. No gene is listed for this step.
10. From the product of step 8: Sedoheptulose 1,7-bisphosphate <=> Sedoheptulose 7-phosphate. Reaction R01845. No gene is listed for this step.
11. Sedoheptulose 7-phosphate + D-Glyceraldehyde 3-phosphate <=> D-Ribose 5-phosphate + D-Xylulose 5-phosphate. Reaction R01641. No gene is listed for this step.
12. D-Ribose 5-phosphate <=> D-Ribulose 5-phosphate. Reaction R01056 (C6P13_00710, C6P13_07420, C6P13_09180), as in step 3 of module M00580.
13. From the product of step 11: D-Xylulose 5-phosphate <=> D-Ribulose 5-phosphate. Reaction R01529 (C6P13_03440), as in step 4 of module M00004.
14. D-Ribulose 5-phosphate <=> D-Ribulose 1,5-bisphosphate. Reaction R01523. No gene is listed for this step.

Further reactions
- Acetyl-CoA <=> Malonyl-CoA. ATP + Acetyl-CoA + HCO3- <=> ADP + Orthophosphate + Malonyl-CoA (R00742, EC 6.4.1.2). Catalysed by acetyl-CoA carboxylase, biotin carboxylase subunit: accC (C6P13_05760), accC (C6P13_07435); acetyl-CoA carboxylase carboxyl transferase subunit alpha: C6P13_05750, C6P13_07425; acetyl-CoA carboxylase carboxyl transferase subunit beta: C6P13_05755, accD (C6P13_07430); acetyl-CoA carboxylase biotin carboxyl carrier protein: C6P13_05765, accB (C6P13_07445).
- Propenoyl-CoA <=> Propanoyl-CoA. Propanoyl-CoA + NADP+ <=> Propenoyl-CoA + NADPH + H+ (R00919, EC 1.3.1.-). Catalysed by acrylyl-CoA reductase (NADPH): C6P13_09665.
- 2-Hydroxymuconate <=> gamma-Oxalocrotonate (R03966, EC 5.3.2.6). Catalysed by 4-oxalocrotonate tautomerase: C6P13_03575.
- Acetaldehyde <=> Acetyl-CoA. Acetaldehyde + CoA + NAD+ <=> Acetyl-CoA + NADH + H+ (R00228, EC 1.2.1.10). Catalysed by acetaldehyde dehydrogenase / alcohol dehydrogenase: C6P13_01055.
- 2-Hydroxy-5-methyl-cis,cis-muconate <=> 2-Oxo-5-methyl-cis-muconate (R05389, EC 5.3.2.6). Catalysed by 4-oxalocrotonate tautomerase: C6P13_03575.
- Pyruvate <=> Oxaloacetate. ATP + Pyruvate + HCO3- <=> ADP + Orthophosphate + Oxaloacetate (R00344, EC 6.4.1.1). Catalysed by pyruvate carboxylase: C6P13_06225.
- Glycine <=> L-Serine. 5,10-Methylenetetrahydrofolate + Glycine + H2O <=> Tetrahydrofolate + L-Serine (R00945, EC 2.1.2.1). Catalysed by glycine hydroxymethyltransferase: glyA (C6P13_01185).
- D-Glycerate <=> 2-Phospho-D-glycerate. D-Glycerate + ATP <=> 2-Phospho-D-glycerate + ADP (R08572, EC 2.7.1.165). Catalysed by glycerate 2-kinase: C6P13_04100.
- 2-Phospho-D-glycerate <=> Phosphoenolpyruvate. 2-Phospho-D-glycerate <=> Phosphoenolpyruvate + H2O (R00658, EC 4.2.1.11). Catalysed by enolase 1/2/3: C6P13_07945.
- (3S)-3-Hydroxyadipyl-CoA <=> 3-Oxoadipyl-CoA. (3S)-3-Hydroxyadipyl-CoA + NAD+ <=> 3-Oxoadipyl-CoA + NADH + H+ (R06941, EC 1.1.1.157). Catalysed by 3-hydroxybutyryl-CoA dehydrogenase: C6P13_08895.
- Formate + Tetrahydrofolate <=> 10-Formyltetrahydrofolate. Tetrahydrofolate + Formate + ATP <=> ADP + Orthophosphate + 10-Formyltetrahydrofolate (R00943, EC 6.3.4.3). Catalysed by formate--tetrahydrofolate ligase: C6P13_03205.
- 10-Formyltetrahydrofolate <=> 5,10-Methenyltetrahydrofolate. 5,10-Methenyltetrahydrofolate + H2O <=> 10-Formyltetrahydrofolate + H+ (R01655, EC 3.5.4.9). Catalysed by methylenetetrahydrofolate dehydrogenase (NADP+) / methenyltetrahydrofolate cyclohydrolase: C6P13_02765.
- 5,10-Methenyltetrahydrofolate <=> 5,10-Methylenetetrahydrofolate. 5,10-Methylenetetrahydrofolate + NADP+ <=> 5,10-Methenyltetrahydrofolate + NADPH (R01220, EC 1.5.1.5). Catalysed by methylenetetrahydrofolate dehydrogenase (NADP+) / methenyltetrahydrofolate cyclohydrolase: C6P13_02765.
- L-Aspartate <=> 4-Phospho-L-aspartate. ATP + L-Aspartate <=> ADP + 4-Phospho-L-aspartate (R00480, EC 2.7.2.4). Catalysed by aspartate kinase: C6P13_07330.
- 4-Phospho-L-aspartate <=> L-Aspartate 4-semialdehyde. L-Aspartate 4-semialdehyde + Orthophosphate + NADP+ <=> 4-Phospho-L-aspartate + NADPH + H+ (R02291, EC 1.2.1.11). Catalysed by aspartate-semialdehyde dehydrogenase: C6P13_07290.
- 2-Dehydro-3-deoxy-D-gluconate <=> 2-Dehydro-3-deoxy-6-phospho-D-gluconate. ATP + 2-Dehydro-3-deoxy-D-gluconate <=> ADP + 2-Dehydro-3-deoxy-6-phospho-D-gluconate (R01541, EC 2.7.1.45). Catalysed by 2-dehydro-3-deoxygluconokinase: C6P13_08485.
- Thiosulfate <=> Tetrathionate. 2 Thiosulfate + Decylubiquinone <=> Tetrathionate + Decylubiquinol (R07177, EC 1.8.5.2). Catalysed by thiosulfate dehydrogenase (quinone) large subunit: C6P13_02110.
- Pyruvate <=> Phosphoenolpyruvate. ATP + Pyruvate <=> ADP + Phosphoenolpyruvate (R00200, EC 2.7.1.40). Catalysed by pyruvate kinase: pyk (C6P13_03225).
- (S)-3-Hydroxybutanoyl-CoA <=> Acetoacetyl-CoA. (S)-3-Hydroxybutanoyl-CoA + NADP+ <=> Acetoacetyl-CoA + NADPH + H+ (R01976, EC 1.1.1.157). Catalysed by 3-hydroxybutyryl-CoA dehydrogenase: C6P13_08895.
- D-Fructose 6-phosphate <=> D-Erythrose 4-phosphate. D-Fructose 6-phosphate + Orthophosphate <=> Acetyl phosphate + D-Erythrose 4-phosphate + H2O (R00761, EC 4.1.2.22). Catalysed by xylulose-5-phosphate/fructose-6-phosphate phosphoketolase: C6P13_01000.
- D-Ribose 5-phosphate <=> 5-Phospho-alpha-D-ribose 1-diphosphate. ATP + D-Ribose 5-phosphate <=> AMP + 5-Phospho-alpha-D-ribose 1-diphosphate (R01049, EC 2.7.6.1). Catalysed by ribose-phosphate pyrophosphokinase: C6P13_07110, C6P13_09440.
- D-Lysine <=> 6-Amino-2-oxohexanoate. D-Lysine + 2-Oxo acid <=> 6-Amino-2-oxohexanoate + D-Amino acid (R02851, EC 2.6.1.21). Catalysed by D-alanine transaminase: C6P13_09020.
- L-Serine <=> 5,10-Methylenetetrahydromethanopterin. L-Serine + 5,6,7,8-Tetrahydromethanopterin <=> 5,10-Methylenetetrahydromethanopterin + Glycine + H2O (R09099, EC 2.1.2.1). Catalysed by glycine hydroxymethyltransferase: glyA.
- 2-Phospho-D-glycerate <=> 3-Phospho-D-glycerate (R01518, EC 5.4.2.11). Catalysed by 2,3-bisphosphoglycerate-dependent phosphoglycerate mutase: C6P13_09030.
- alpha-D-Glucose 6-phosphate <=> beta-D-Fructose 6-phosphate (R02740, EC 5.3.1.9). Catalysed by glucose-6-phosphate isomerase: C6P13_08125.
- D-Gluconic acid <=> 6-Phospho-D-gluconate. ATP + D-Gluconic acid <=> ADP + 6-Phospho-D-gluconate (R01737, EC 2.7.1.12). Catalysed by gluconokinase: gntK (C6P13_06875).
- L-Aspartate 4-semialdehyde <=> (2S,4S)-4-Hydroxy-2,3,4,5-tetrahydrodipicolinate. L-Aspartate 4-semialdehyde + Pyruvate <=> (2S,4S)-4-Hydroxy-2,3,4,5-tetrahydrodipicolinate + H2O (R10147, EC 4.3.3.7). Catalysed by 4-hydroxy-tetrahydrodipicolinate synthase: C6P13_07305.
- Ammonia <=> L-Glutamine. ATP + L-Glutamate + Ammonia <=> ADP + Orthophosphate + L-Glutamine (R00253, EC 6.3.1.2). Catalysed by glutamine synthetase: glnA (C6P13_02245).
- 3'-Phosphoadenylyl sulfate <=> Adenylyl sulfate. 3'-Phosphoadenylyl sulfate + H2O <=> Adenylyl sulfate + Orthophosphate (R00508, EC 3.1.3.7). Catalysed by bifunctional oligoribonuclease and PAP phosphatase NrnA: C6P13_04075.
- Carbamoyl phosphate <=> Ammonia + CO2. ATP + Ammonia + HCO3- <=> ADP + Carbamoyl phosphate + H2O (R00150, EC 2.7.2.2). Catalysed by carbamate kinase: arcC (C6P13_09865).
- D-Glucose 1-phosphate <=> UDP-glucose. UTP + D-Glucose 1-phosphate <=> Diphosphate + UDP-glucose (R00289, EC 2.7.7.9). Catalysed by UTP--glucose-1-phosphate uridylyltransferase: galU (C6P13_08005).
- (R)-Lactate <=> Pyruvate. (R)-Lactate + NAD+ <=> Pyruvate + NADH + H+ (R00704, EC 1.1.1.28). Catalysed by D-lactate dehydrogenase (quinone): C6P13_04945; D-lactate dehydrogenase: C6P13_01900.
- Ethanol <=> Acetaldehyde. Ethanol + NAD+ <=> Acetaldehyde + NADH + H+ (R00754, EC 1.1.1.1). Catalysed by acetaldehyde dehydrogenase / alcohol dehydrogenase: C6P13_01055; alcohol dehydrogenase, propanol-preferring: C6P13_09475.
- D-Fructose 1-phosphate <=> Glycerone phosphate. D-Fructose 1-phosphate <=> Glycerone phosphate + D-Glyceraldehyde (R02568, EC 4.1.2.13). Catalysed by fructose-bisphosphate aldolase, class II: fba.
- alpha-D-Glucose <=> beta-D-Glucose (R01602, EC 5.1.3.3). Catalysed by aldose 1-epimerase: C6P13_08130.
- beta-D-Glucose <=> D-Glucono-1,5-lactone. beta-D-Glucose + NAD+ <=> D-Glucono-1,5-lactone + NADH + H+ (R01520, EC 1.1.1.47). Catalysed by glucose 1-dehydrogenase: C6P13_05415.
- beta-D-Glucose <=> D-Glucono-1,5-lactone. beta-D-Glucose + NADP+ <=> D-Glucono-1,5-lactone + NADPH + H+ (R01521, EC 1.1.1.47). Catalysed by glucose 1-dehydrogenase: C6P13_05415.
- beta-D-Glucose <=> beta-D-Glucose 6-phosphate. ATP + beta-D-Glucose <=> ADP + beta-D-Glucose 6-phosphate (R01600, EC 2.7.1.2). Catalysed by glucokinase: C6P13_02205.
- alpha-D-Glucose <=> alpha-D-Glucose 6-phosphate. ATP + alpha-D-Glucose <=> ADP + alpha-D-Glucose 6-phosphate (R01786, EC 2.7.1.2). Catalysed by glucokinase: C6P13_02205.
- D-Glucose 1-phosphate <=> alpha-D-Glucose 6-phosphate (R00959, EC 5.4.2.2). Catalysed by phosphoglucomutase: C6P13_07415.
- Butanal <=> Butanoyl-CoA. Butanal + CoA + NAD+ <=> Butanoyl-CoA + NADH + H+ (R01172, EC 1.2.1.10). Catalysed by acetaldehyde dehydrogenase / alcohol dehydrogenase: C6P13_01055.
- Benzoyl phosphate <=> Benzoate. Benzoyl phosphate + H2O <=> Benzoate + Orthophosphate (R01421, EC 3.6.1.7). Catalysed by acylphosphatase: C6P13_00395.
- L-Homoserine <=> O-Phospho-L-homoserine. ATP + L-Homoserine <=> ADP + O-Phospho-L-homoserine (R01771, EC 2.7.1.39). Catalysed by homoserine kinase: C6P13_07345.
- (S)-Lactate <=> Pyruvate. (S)-Lactate + NAD+ <=> Pyruvate + NADH + H+ (R00703, EC 1.1.1.27). Catalysed by L-lactate dehydrogenase: C6P13_02030, C6P13_06330.
- (S)-Lactate <=> (S)-Malate. (S)-Malate <=> (S)-Lactate + CO2 (R11074, EC 4.1.1.101). Catalysed by malolactic enzyme: C6P13_05485.
- N-Succinyl-LL-2,6-diaminoheptanedioate <=> LL-2,6-Diaminoheptanedioate. N-Succinyl-LL-2,6-diaminoheptanedioate + H2O <=> Succinate + LL-2,6-Diaminoheptanedioate (R02734, EC 3.5.1.18). Catalysed by succinyl-diaminopimelate desuccinylase: C6P13_09090.
- meso-2,6-Diaminoheptanedioate <=> L-Lysine. meso-2,6-Diaminoheptanedioate <=> L-Lysine + CO2 (R00451, EC 4.1.1.20). Catalysed by diaminopimelate decarboxylase: lysA (C6P13_07320).
- D-Fructose <=> D-Fructose 1-phosphate. Protein N(pi)-phospho-L-histidine + D-Fructose <=> Protein histidine + D-Fructose 1-phosphate (R03232, EC 2.7.1.202). Catalysed by fructose PTS system EIIBC or EIIC component: C6P13_04875.
- 2-Carboxy-2,5-dihydro-5-oxofuran-2-acetate <=> 2-Oxo-2,3-dihydrofuran-5-acetate. 2-Carboxy-2,5-dihydro-5-oxofuran-2-acetate <=> 2-Oxo-2,3-dihydrofuran-5-acetate + CO2 (R03470, EC 4.1.1.44). Catalysed by 4-carboxymuconolactone decarboxylase: C6P13_04755.
- 2,3,4,5-Tetrahydrodipicolinate <=> (2S,4S)-4-Hydroxy-2,3,4,5-tetrahydrodipicolinate. 2,3,4,5-Tetrahydrodipicolinate + NAD+ + H2O <=> (2S,4S)-4-Hydroxy-2,3,4,5-tetrahydrodipicolinate + NADH + H+ (R04198, EC 1.17.1.8). Catalysed by 4-hydroxy-tetrahydrodipicolinate reductase: C6P13_07300.
- 2,3,4,5-Tetrahydrodipicolinate <=> (2S,4S)-4-Hydroxy-2,3,4,5-tetrahydrodipicolinate. 2,3,4,5-Tetrahydrodipicolinate + NADP+ + H2O <=> (2S,4S)-4-Hydroxy-2,3,4,5-tetrahydrodipicolinate + NADPH + H+ (R04199, EC 1.17.1.8). Catalysed by 4-hydroxy-tetrahydrodipicolinate reductase: C6P13_07300.
- 2,3,4,5-Tetrahydrodipicolinate <=> N-Succinyl-2-L-amino-6-oxoheptanedioate. Succinyl-CoA + 2,3,4,5-Tetrahydrodipicolinate + H2O <=> CoA + N-Succinyl-2-L-amino-6-oxoheptanedioate (R04365, EC 2.3.1.117). Catalysed by 2,3,4,5-tetrahydropyridine-2,6-dicarboxylate N-succinyltransferase: dapD (C6P13_07315).
- trans-3-Chloro-2-propene-1-ol <=> trans-3-Chloroallyl aldehyde. trans-3-Chloro-2-propene-1-ol + NAD+ <=> trans-3-Chloroallyl aldehyde + NADH + H+ (R05233, EC 1.1.1.1). Catalysed by acetaldehyde dehydrogenase / alcohol dehydrogenase: C6P13_01055; alcohol dehydrogenase, propanol-preferring: C6P13_09475.
- cis-3-Chloro-2-propene-1-ol <=> cis-3-Chloroallyl aldehyde. cis-3-Chloro-2-propene-1-ol + NAD+ <=> cis-3-Chloroallyl aldehyde + NADH + H+ (R05234, EC 1.1.1.1). Catalysed by acetaldehyde dehydrogenase / alcohol dehydrogenase: C6P13_01055; alcohol dehydrogenase, propanol-preferring: C6P13_09475.
- 1-Hydroxymethylnaphthalene <=> 1-Naphthaldehyde. 1-Hydroxymethylnaphthalene + NAD+ <=> 1-Naphthaldehyde + NADH + H+ (R06917, EC 1.1.1.1). Catalysed by acetaldehyde dehydrogenase / alcohol dehydrogenase: C6P13_01055; alcohol dehydrogenase, propanol-preferring: C6P13_09475.
- (2-Naphthyl)methanol <=> 2-Naphthaldehyde. (2-Naphthyl)methanol + NAD+ <=> 2-Naphthaldehyde + NADH + H+ (R06927, EC 1.1.1.1). Catalysed by acetaldehyde dehydrogenase / alcohol dehydrogenase: C6P13_01055; alcohol dehydrogenase, propanol-preferring: C6P13_09475.

Modules complete in this genome
- Pentose phosphate pathway, oxidative phase, glucose-6P => ribulose-5P (M00006)
- Phosphate acetyltransferase-acetate kinase pathway, acetyl-CoA => acetate (M00579)
- Pentose phosphate pathway, archaea, fructose-6P => ribose-5P (M00580)

Related pathways
- Glycolysis / Gluconeogenesis; Pentose phosphate pathway; Pentose and glucuronate interconversions; Fructose and mannose metabolism; Purine metabolism; Glycine, serine and threonine metabolism; Lysine biosynthesis; Phenylalanine metabolism; Benzoate degradation; Inositol phosphate metabolism; Pyruvate metabolism; Chloroalkane and chloroalkene degradation; Naphthalene degradation; Glyoxylate and dicarboxylate metabolism; Methane metabolism; Carbon fixation by Calvin cycle; Other carbon fixation pathways; Vitamin B6 metabolism; Nicotinate and nicotinamide metabolism; Nitrogen metabolism; Sulfur metabolism
